One subsystem of . (ModelSEED/MicrobiomeNotebooks), a genome-scale metabolic model of Clostridium sporogenes ATCC 15579: 16 reactions and 11 genes.
The model file names no subsystems; reactions are grouped by the subsystem or pathway that their identifiers have in BiGG, VMH, KEGG or MetaCyc, so a group may be only a fragment of its pathway.

reaction | equation | compartment | EC | gene rule | PMID
Acetyl-L,L-diaminopimelate aminotransferase | 2-Oxoglutarate + N-acetyl-LL-2,6-diaminopimelate ⇌ L-Glutamate + L-2-Acetamido-6-oxopimelate | cytosol | 2.6.1.- | IBJDOL_16195 | -
N6-Acetyl-LL-2,6-diaminoheptanedioate amidohydrolase | H2O + N-acetyl-LL-2,6-diaminopimelate ⇌ Acetate + LL-2,6-Diaminopimelate | cytosol | 3.5.1.47 | IBJDOL_07720 | -
LL-2,6-Diaminoheptanedioate 2-epimerase | LL-2,6-Diaminopimelate ⇌ meso-2,6-Diaminopimelate | cytosol | 5.1.1.7 | IBJDOL_09850 | -
UDP-N-acetylmuramoyl-L-alanyl-D-glutamate:(L)-meso-2,6-diaminoheptanedioate gamma-ligase (ADP-forming) | ATP + meso-2,6-Diaminopimelate + UDP-N-acetylmuramoyl-L-alanyl-D-glutamate → ADP + Phosphate + H+ + UDP-N-acetylmuramoyl-L-alanyl-D-gamma-glutamyl-meso-2-6-diaminopimelate | cytosol | 6.3.2.13 | IBJDOL_07865 | -
UDP-N-acetylmuramoyl-L-alanyl-D-glutamyl-meso-2,6-diaminoheptanedioate:D-alanyl-D-alanine ligase(ADP-forming) | ATP + Ala-Ala + UDP-N-acetylmuramoyl-L-alanyl-D-gamma-glutamyl-meso-2-6-diaminopimelate → ADP + Phosphate + H+ + UDP-N-acetylmuramoyl-L-alanyl-D-glutamyl-6-carboxy-L-lysyl-D-alanyl- D-alanine | cytosol | 6.3.2.10, 6.3.2.15 | IBJDOL_07870 | -
meso-2,6-diaminoheptanedioate carboxy-lyase (L-lysine-forming) | H+ + meso-2,6-Diaminopimelate → CO2 + L-Lysine | cytosol | 4.1.1.20 | IBJDOL_17185 | -
N6-(L-1,3-Dicarboxypropyl)-L-lysine:NAD+ oxidoreductase (L-lysine-forming) | NADH + 2-Oxoglutarate + L-Lysine + H+ → H2O + NAD + Saccharopine | cytosol | 1.5.1.7 | - | -
N6-(L-1,3-Dicarboxypropyl)-L-lysine:NADP+ oxidoreductase | Saccharopine + H2O + NADP → 2-Aminoadipate 6-semialdehyde + NADPH + L-Glutamate + H+ | cytosol | 1.5.1.10 | - | -
N-Succinyl-LL-2,6-diaminoheptanedioate amidohydrolase | H2O + N-Succinyl-L-2,6-diaminopimelate ⇌ Succinate + LL-2,6-Diaminopimelate | cytosol | 3.5.1.18 | IBJDOL_17220 | -
L-aspartate-4-semialdehyde hydro-lyase [adding pyruvate and cyclizing; (2S,4S)-4-hydroxy-2,3,4,5-tetrahydrodipicolinate-forming] | Pyruvate + L-Aspartate4-semialdehyde → H2O + H+ + (2S,4S)-4-Hydroxy-2,3,4,5-tetrahydrodipicolinate | cytosol | 4.3.3.7 | IBJDOL_16185 | -
2,3,4,5-tetrahydrodipicolinate:NADP+ 4-oxidoreductase | H2O + NADP + tetrahydrodipicolinate ⇌ NADPH + H+ + (2S,4S)-4-Hydroxy-2,3,4,5-tetrahydrodipicolinate | cytosol | - | IBJDOL_04350 or IBJDOL_16190 | -
2,3,4,5-tetrahydrodipicolinate:NAD+ 4-oxidoreductase | H2O + NAD + tetrahydrodipicolinate ⇌ NADH + H+ + (2S,4S)-4-Hydroxy-2,3,4,5-tetrahydrodipicolinate | cytosol | 1.17.1.8 | IBJDOL_04350 or IBJDOL_16190 | -
rxn03012 | L-2-Amino-6-oxopimelate → H2O + H+ + tetrahydrodipicolinate | cytosol | 3.5.99.- | - | -
Acetyl-CoA:L-2,3,4,5-tetrahydrodipicolinate N2-acetyltransferase | H2O + Acetyl-CoA + tetrahydrodipicolinate → CoA + L-2-Acetamido-6-oxopimelate | cytosol | 2.3.1.89 | IBJDOL_16200 | -
2,3,4,5-Tetrahydrodipicolinate:NADP+ oxidoreductase | NADP + tetrahydrodipicolinate ⇌ NADPH + H+ + Dihydrodipicolinate | cytosol | 1.3.1.26 | IBJDOL_04350 or IBJDOL_16190 | -
L-2-Aminoadipate:2-oxoglutarate aminotransferase | L-2-Aminoadipate + 2-Oxoglutarate → 2-Oxoadipate + L-Glutamate | cytosol | 2.6.1.39 | - | -

Genes: IBJDOL_16195, IBJDOL_16200, IBJDOL_09850, IBJDOL_07720, IBJDOL_07865, IBJDOL_17185, IBJDOL_07870, IBJDOL_04350, IBJDOL_16190, IBJDOL_17220, IBJDOL_16185

Subsystem: Lysine biosynthesis